A KEGG organism pathway
Organism: Klebsiella pneumoniae subsp. pneumoniae ATCC 43816 KPPR1 (Prokaryotes > Bacteria > Enterobacteria > Klebsiella)
Projected from a reference pathway through KEGG orthologs, so not all of it need apply to this organism.

Reactions:
* Trinitrotoluene => 4-Hydroxylamino-2,6-dinitrotoluene. Trinitrotoluene + 2 NADPH + 2 H+ <=> 4-Hydroxylamino-2,6-dinitrotoluene + 2 NADP+ + H2O (R08014, EC 1.-.-.-). Catalysed by nitroreductase: frp (VK055_1607); nitroreductase / dihydropteridine reductase: nfnB (VK055_1987); N-ethylmaleimide reductase: onr (VK055_0488).
* Trinitrotoluene => 4-Hydroxylamino-2,6-dinitrotoluene. Trinitrotoluene + 2 NADH + 2 H+ <=> 4-Hydroxylamino-2,6-dinitrotoluene + 2 NAD+ + H2O (R08017, EC 1.-.-.-). Catalysed by nitroreductase: frp; nitroreductase / dihydropteridine reductase: nfnB; N-ethylmaleimide reductase: onr.
* Trinitrotoluene => 2-Hydroxylamino-4,6-dinitrotoluene. Trinitrotoluene + 2 NADH + 2 H+ <=> 2-Hydroxylamino-4,6-dinitrotoluene + 2 NAD+ + H2O (R08042, EC 1.-.-.-). Catalysed by nitroreductase: frp; nitroreductase / dihydropteridine reductase: nfnB; N-ethylmaleimide reductase: onr.

This pathway is Nitrotoluene degradation - Klebsiella pneumoniae subsp. pneumoniae ATCC 43816 KPPR1.
KEGG pathway kpt00633
Class: Metabolism > Xenobiotics biodegradation and metabolism
